Primary bile acid biosynthesis in Prevotella sp. P4-51 & PA-67 & P5-64 & P5-108 & CAG:474 (metagenomic species pangenome msp_0136)
Subsystem of Gut microbiome atlas model msp_0136, a genome-scale metabolic model of Prevotella sp. P4-51 & PA-67 & P5-64 & P5-108 & CAG:474 (metagenomic species pangenome msp_0136). It holds 4 reactions.
The model file names no subsystems; reactions are grouped by the subsystem or pathway that their identifiers have in BiGG, VMH, KEGG or MetaCyc, so a group may be only a fragment of its pathway.

1. Taurocholate amidohydrolase (rxn02015), EC 3.5.1.24
   H2O + Taurocholate ⇌ Taurine + Cholate  (cytosol)

2. chenodeoxycholoyltaurine amidohydrolase (rxn02796), EC 3.5.1.24, 3.5.1.74
   H2O + Taurochenodeoxycholate ⇌ Taurine + Chenodiol  (cytosol)

3. Glycochenodeoxycholate amidohydrolase (rxn02795), EC 3.5.1.24
   H2O + Glycochenodeoxycholate ⇌ Glycine + Chenodiol  (cytosol)

4. Glycocholate amidohydrolase (rxn04068), EC 3.5.1.24
   H2O + Glycocholate ⇌ Glycine + Cholate  (cytosol)